One subsystem of The Consensus Genome-Scale Metabolic Model of Yeast (hongzhonglu/digital_cell_course), a genome-scale metabolic model of Saccharomyces cerevisiae S288C: 32 reactions and 4 genes.

1. ergosterol transport
   ergosterol [cell envelope] ⇌ ergosterol [cytoplasm]
   Genes: PDR11 or AUS1
   Evidence: PMID 17434796

2. fecosterol transport
   fecosterol [cell envelope] ⇌ fecosterol [cytoplasm]
   Genes: PDR11 or AUS1
   Evidence: PMID 17434796

3. (1->3)-beta-D-glucan transport
   (1->3)-beta-D-glucan [cell envelope] ⇌ (1->3)-beta-D-glucan [cytoplasm]

4. choline transport
   choline [cell envelope] ⇌ choline [cytoplasm]
   Genes: HNM1 or PNS1

5. zymosterol transport
   zymosterol [cell envelope] ⇌ zymosterol [cytoplasm]
   Genes: PDR11 or AUS1

6. ATP transport, cytoplasm-cell envelope
   ATP [cytoplasm] ⇌ ATP [cell envelope]

7. ADP transport, cytoplasm-cell envelope
   ADP [cytoplasm] ⇌ ADP [cell envelope]

8. H+ transport, cytoplasm-cell envelope
   H+ [cytoplasm] ⇌ H+ [cell envelope]

9. palmitate transport, cell envelope-cytoplasm
   palmitate [cell envelope] ⇌ palmitate [cytoplasm]

10. palmitoleate transport, cell envelope-cytoplasm
   palmitoleate [cell envelope] ⇌ palmitoleate [cytoplasm]

11. stearate transport, cell envelope-cytoplasm
   stearate [cell envelope] ⇌ stearate [cytoplasm]

12. oleate transport, cell envelope-cytoplasm
   oleate [cell envelope] ⇌ oleate [cytoplasm]

13. icosanoyl-CoA transport, cell envelope-cytoplasm
   icosanoyl-CoA [cell envelope] ⇌ icosanoyl-CoA [cytoplasm]

14. docosanoyl-CoA transport, cell envelope-cytoplasm
   docosanoyl-CoA [cell envelope] ⇌ docosanoyl-CoA [cytoplasm]

15. tetracosanoyl-CoA transport, cell envelope-cytoplasm
   tetracosanoyl-CoA [cell envelope] ⇌ tetracosanoyl-CoA [cytoplasm]

16. hexacosanoyl-CoA transport, cell envelope-cytoplasm
   hexacosanoyl-CoA [cell envelope] ⇌ hexacosanoyl-CoA [cytoplasm]

17. 1-phosphatidyl-1D-myo-inositol 4,5-bisphosphate (1-16:0, 2-16:1) transport, cell envelope-cytoplasm
   1-phosphatidyl-1D-myo-inositol 4,5-bisphosphate (1-16:0, 2-16:1) [cell envelope] ⇌ 1-phosphatidyl-1D-myo-inositol 4,5-bisphosphate (1-16:0, 2-16:1) [cytoplasm]

18. 1-phosphatidyl-1D-myo-inositol 4,5-bisphosphate (1-16:1, 2-16:1) transport, cell envelope-cytoplasm
   1-phosphatidyl-1D-myo-inositol 4,5-bisphosphate (1-16:1, 2-16:1) [cell envelope] ⇌ 1-phosphatidyl-1D-myo-inositol 4,5-bisphosphate (1-16:1, 2-16:1) [cytoplasm]

19. 1-phosphatidyl-1D-myo-inositol 4,5-bisphosphate (1-18:0, 2-16:1) transport, cell envelope-cytoplasm
   1-phosphatidyl-1D-myo-inositol 4,5-bisphosphate (1-18:0, 2-16:1) [cell envelope] ⇌ 1-phosphatidyl-1D-myo-inositol 4,5-bisphosphate (1-18:0, 2-16:1) [cytoplasm]

20. 1-phosphatidyl-1D-myo-inositol 4,5-bisphosphate (1-18:1, 2-16:1) transport, cell envelope-cytoplasm
   1-phosphatidyl-1D-myo-inositol 4,5-bisphosphate (1-18:1, 2-16:1) [cell envelope] ⇌ 1-phosphatidyl-1D-myo-inositol 4,5-bisphosphate (1-18:1, 2-16:1) [cytoplasm]

21. 1-phosphatidyl-1D-myo-inositol 4,5-bisphosphate (1-16:0, 2-18:1) transport, cell envelope-cytoplasm
   1-phosphatidyl-1D-myo-inositol 4,5-bisphosphate (1-16:0, 2-18:1) [cell envelope] ⇌ 1-phosphatidyl-1D-myo-inositol 4,5-bisphosphate (1-16:0, 2-18:1) [cytoplasm]

22. 1-phosphatidyl-1D-myo-inositol 4,5-bisphosphate (1-16:1, 2-18:1) transport, cell envelope-cytoplasm
   1-phosphatidyl-1D-myo-inositol 4,5-bisphosphate (1-16:1, 2-18:1) [cell envelope] ⇌ 1-phosphatidyl-1D-myo-inositol 4,5-bisphosphate (1-16:1, 2-18:1) [cytoplasm]

23. 1-phosphatidyl-1D-myo-inositol 4,5-bisphosphate (1-18:0, 2-18:1) transport, cell envelope-cytoplasm
   1-phosphatidyl-1D-myo-inositol 4,5-bisphosphate (1-18:0, 2-18:1) [cell envelope] ⇌ 1-phosphatidyl-1D-myo-inositol 4,5-bisphosphate (1-18:0, 2-18:1) [cytoplasm]

24. 1-phosphatidyl-1D-myo-inositol 4,5-bisphosphate (1-18:1, 2-18:1) transport, cell envelope-cytoplasm
   1-phosphatidyl-1D-myo-inositol 4,5-bisphosphate (1-18:1, 2-18:1) [cell envelope] ⇌ 1-phosphatidyl-1D-myo-inositol 4,5-bisphosphate (1-18:1, 2-18:1) [cytoplasm]

25. 1-phosphatidyl-1D-myo-inositol 4-phosphate (1-16:0, 2-16:1) transport, cell envelope-cytoplasm
   1-phosphatidyl-1D-myo-inositol 4-phosphate (1-16:0, 2-16:1) [cell envelope] ⇌ 1-phosphatidyl-1D-myo-inositol 4-phosphate (1-16:0, 2-16:1) [cytoplasm]

26. 1-phosphatidyl-1D-myo-inositol 4-phosphate (1-16:1, 2-16:1) transport, cell envelope-cytoplasm
   1-phosphatidyl-1D-myo-inositol 4-phosphate (1-16:1, 2-16:1) [cell envelope] ⇌ 1-phosphatidyl-1D-myo-inositol 4-phosphate (1-16:1, 2-16:1) [cytoplasm]

27. 1-phosphatidyl-1D-myo-inositol 4-phosphate (1-18:0, 2-16:1) transport, cell envelope-cytoplasm
   1-phosphatidyl-1D-myo-inositol 4-phosphate (1-18:0, 2-16:1) [cell envelope] ⇌ 1-phosphatidyl-1D-myo-inositol 4-phosphate (1-18:0, 2-16:1) [cytoplasm]

28. 1-phosphatidyl-1D-myo-inositol 4-phosphate (1-18:1, 2-16:1) transport, cell envelope-cytoplasm
   1-phosphatidyl-1D-myo-inositol 4-phosphate (1-18:1, 2-16:1) [cell envelope] ⇌ 1-phosphatidyl-1D-myo-inositol 4-phosphate (1-18:1, 2-16:1) [cytoplasm]

29. 1-phosphatidyl-1D-myo-inositol 4-phosphate (1-16:0, 2-18:1) transport, cell envelope-cytoplasm
   1-phosphatidyl-1D-myo-inositol 4-phosphate (1-16:0, 2-18:1) [cell envelope] ⇌ 1-phosphatidyl-1D-myo-inositol 4-phosphate (1-16:0, 2-18:1) [cytoplasm]

30. 1-phosphatidyl-1D-myo-inositol 4-phosphate (1-16:1, 2-18:1) transport, cell envelope-cytoplasm
   1-phosphatidyl-1D-myo-inositol 4-phosphate (1-16:1, 2-18:1) [cell envelope] ⇌ 1-phosphatidyl-1D-myo-inositol 4-phosphate (1-16:1, 2-18:1) [cytoplasm]

31. 1-phosphatidyl-1D-myo-inositol 4-phosphate (1-18:0, 2-18:1) transport, cell envelope-cytoplasm
   1-phosphatidyl-1D-myo-inositol 4-phosphate (1-18:0, 2-18:1) [cell envelope] ⇌ 1-phosphatidyl-1D-myo-inositol 4-phosphate (1-18:0, 2-18:1) [cytoplasm]

32. 1-phosphatidyl-1D-myo-inositol 4-phosphate (1-18:1, 2-18:1) transport, cell envelope-cytoplasm
   1-phosphatidyl-1D-myo-inositol 4-phosphate (1-18:1, 2-18:1) [cell envelope] ⇌ 1-phosphatidyl-1D-myo-inositol 4-phosphate (1-18:1, 2-18:1) [cytoplasm]

Genes: PDR11, AUS1, HNM1, PNS1

Subsystem: Transport [c, ce]